Phenylalanine, tyrosine and tryptophan biosynthesis, Phenazine biosynthesis in an organism or community that the file does not name
Subsystem of Automatically generated from KEGG database (eljungqvist/eciGEL), a genome-scale metabolic model of an organism or community that the file does not name. It holds 3 reactions and 3 genes.

1. Chorismate pyruvate-lyase (amino-accepting) (R00986_EXP_1), EC 4.1.3.27
   L-Glutamine + Chorismate -> Pyruvate + L-Glutamate + H+ + Anthranilate  (cytosol)
   Genes: IB49_02790
   Note: Included by getKEGGModelForOrganism (using HMMs)

2. Chorismate pyruvate-lyase (amino-accepting) (R00986_EXP_2), EC 4.1.3.27
   L-Glutamine + Chorismate -> Pyruvate + L-Glutamate + H+ + Anthranilate  (cytosol)
   Genes: IB49_10550
   Note: Included by getKEGGModelForOrganism (using HMMs)

3. Chorismate pyruvate-lyase (amino-accepting) (R00986_EXP_3), EC 4.1.3.27
   L-Glutamine + Chorismate -> Pyruvate + L-Glutamate + H+ + Anthranilate  (cytosol)
   Genes: IB49_10555
   Note: Included by getKEGGModelForOrganism (using HMMs)